Cardiolipin Biosynthesis CL(20:4(5Z,8Z,11Z,14Z)/22:5(4Z,7Z,10Z,13Z,16Z)/22:5(4Z,7Z,10Z,13Z,16Z)/16:0) (SMP0029742, PW030619)

Organism: Homo sapiens
Category: Metabolic

Summary:
Cardiolipin (CL) is an important component of the inner mitochondrial membrane where it constitutes about 20% of the total lipid composition. It is essential for the optimal function of numerous enzymes that are involved in mitochondrial energy metabolism. (Wikipedia) Cardiolipin biosynthesis occurs mainly in the mitochondria, but there also exists an alternative synthesis route for CDP-diacylglycerol that takes place in the endoplasmic reticulum. This second route may supplement this pathway. All membrane-localized enzymes are coloured dark green in the image. First, dihydroxyacetone phosphate (or glycerone phosphate) from glycolysis is used by the cytosolic enzyme glycerol-3-phosphate dehydrogenase [NAD(+)] to synthesize sn-glycerol 3-phosphate. Second, the mitochondrial outer membrane enzyme glycerol-3-phosphate acyltransferase esterifies an acyl-group to the sn-1 position of sn-glycerol 3-phosphate to form 1-acyl-sn-glycerol 3-phosphate (lysophosphatidic acid or LPA). Third, the enzyme 1-acyl-sn-glycerol-3-phosphate acyltransferase converts LPA into phosphatidic acid (PA or 1,2-diacyl-sn-glycerol 3-phosphate) by esterifying an acyl-group to the sn-2 position of the glycerol backbone. PA is then transferred to the inner mitochondrial membrane to continue cardiolipin synthesis. Fourth, magnesium-dependent phosphatidate cytidylyltransferase catalyzes the conversion of PA into CDP-diacylglycerol. Fifth, CDP-diacylglycerol--glycerol-3-phosphate 3-phosphatidyltransferase synthesizes phosphatidylglycerophosphate (PGP). Sixth, phosphatidylglycerophosphatase and protein-tyrosine phosphatase dephosphorylates PGP to form phosphatidylglycerol (PG). Last, cardiolipin synthase catalyzes the synthesis of cardiolipin by transferring a phosphatidyl group from a second CDP-diacylglycerol to PG. It requires a divalent metal cation cofactor.

Proteins:
Phosphatidate cytidylyltransferase 2 (CDS2, O95674); Cardiolipin synthase (CRLS1, Q9UJA2); CDP-diacylglycerol--glycerol-3-phosphate 3-phosphatidyltransferase, mitochondrial (PGS1, Q32NB8); Glycerol-3-phosphate acyltransferase 1, mitochondrial (GPAM, Q9HCL2); Glycerol-3-phosphate dehydrogenase [NAD(+)], cytoplasmic (GPD1, P21695); Phosphatidylglycerophosphatase and protein-tyrosine phosphatase 1 (PTPMT1, Q8WUK0); 1-acyl-sn-glycerol-3-phosphate acyltransferase epsilon (AGPAT5, Q9NUQ2)

Metabolites:
Arachidonyl-CoA; CDP-DG(20:4(5Z,8Z,11Z,14Z)/22:5(4Z,7Z,10Z,13Z,16Z)); CDP-DG(22:5(4Z,7Z,10Z,13Z,16Z)/16:0); CL(20:4(5Z,8Z,11Z,14Z)/22:5(4Z,7Z,10Z,13Z,16Z)/22:5(4Z,7Z,10Z,13Z,16Z)/16:0); Coenzyme A; Cytidine monophosphate; Cytidine triphosphate; Dihydroxyacetone phosphate; Glycerol 3-phosphate; Hydrogen Ion; LPA(20:4(5Z,8Z,11Z,14Z)/0:0); NAD; NADH; Osbondoyl-CoA; PA(20:4(5Z,8Z,11Z,14Z)/22:5(4Z,7Z,10Z,13Z,16Z)); PG(20:4(5Z,8Z,11Z,14Z)/22:5(4Z,7Z,10Z,13Z,16Z)); PGP(20:4(5Z,8Z,11Z,14Z)/22:5(4Z,7Z,10Z,13Z,16Z)); Phosphate; Pyrophosphate; Water

Reactions:
1. NADH + Dihydroxyacetone phosphate + Hydrogen Ion => NAD + Glycerol 3-phosphate; catalyst: Glycerol-3-phosphate dehydrogenase [NAD(+)], cytoplasmic (GPD1)
2. Arachidonyl-CoA + Glycerol 3-phosphate => Coenzyme A + LPA(20:4(5Z,8Z,11Z,14Z)/0:0); catalyst: Glycerol-3-phosphate acyltransferase 1, mitochondrial (GPAM)
3. Osbondoyl-CoA + LPA(20:4(5Z,8Z,11Z,14Z)/0:0) => Coenzyme A + PA(20:4(5Z,8Z,11Z,14Z)/22:5(4Z,7Z,10Z,13Z,16Z)); catalyst: 1-acyl-sn-glycerol-3-phosphate acyltransferase epsilon (AGPAT5)
4. Cytidine triphosphate + PA(20:4(5Z,8Z,11Z,14Z)/22:5(4Z,7Z,10Z,13Z,16Z)) => Pyrophosphate + CDP-DG(20:4(5Z,8Z,11Z,14Z)/22:5(4Z,7Z,10Z,13Z,16Z)); catalyst: Phosphatidate cytidylyltransferase 2 (CDS2); EC 2.7.7.41
5. Glycerol 3-phosphate + CDP-DG(20:4(5Z,8Z,11Z,14Z)/22:5(4Z,7Z,10Z,13Z,16Z)) => Cytidine monophosphate + PGP(20:4(5Z,8Z,11Z,14Z)/22:5(4Z,7Z,10Z,13Z,16Z)); catalyst: CDP-diacylglycerol--glycerol-3-phosphate 3-phosphatidyltransferase, mitochondrial (PGS1); EC 2.7.8.5
6. Water + PGP(20:4(5Z,8Z,11Z,14Z)/22:5(4Z,7Z,10Z,13Z,16Z)) => PG(20:4(5Z,8Z,11Z,14Z)/22:5(4Z,7Z,10Z,13Z,16Z)) + Phosphate; catalyst: Phosphatidylglycerophosphatase and protein-tyrosine phosphatase 1 (PTPMT1)
7. PG(20:4(5Z,8Z,11Z,14Z)/22:5(4Z,7Z,10Z,13Z,16Z)) + CDP-DG(22:5(4Z,7Z,10Z,13Z,16Z)/16:0) => Cytidine monophosphate + CL(20:4(5Z,8Z,11Z,14Z)/22:5(4Z,7Z,10Z,13Z,16Z)/22:5(4Z,7Z,10Z,13Z,16Z)/16:0); catalyst: Cardiolipin synthase (CRLS1)

Linked pathways:
Glycolysis via Dihydroxyacetone phosphate

References:
PMID 16678169, PMID 21173190, PMID 22409430, PMID 18238778, PMID 16460752, PMID 24549054, PMID 7772607, PMID 14702039, PMID 17974005